Pathway: Fatty acid metabolism - Shewanella spartinae
KEGG pathway sspa01212
Organism: Shewanella spartinae (Prokaryotes > Bacteria > other Gammaproteobacteria > Shewanella)
The steps and any description are KEGG's general ones. This genome's genes are matched to them by orthology.
Class: Pathway map

Fatty acid biosynthesis, elongation (module M00083, complete in this genome)
Step 1: Acetyl-[acyl-carrier protein] + Malonyl-[acyl-carrier protein] => Acetoacetyl-[acp]. Acetyl-[acyl-carrier protein] + Malonyl-[acyl-carrier protein] <=> Acetoacetyl-[acp] + CO2 + Acyl-carrier protein (R04355, EC 2.3.1.179, 2.3.1.41). Catalysed by 3-oxoacyl-[acyl-carrier-protein] synthase I: fabB (K0I31_12580), K0I31_18240; 3-oxoacyl-[acyl-carrier-protein] synthase II: fabF (K0I31_08325), K0I31_18255.
Step 2: Acetoacetyl-[acp] => (3R)-3-Hydroxybutanoyl-[acyl-carrier protein]. (3R)-3-Hydroxybutanoyl-[acyl-carrier protein] + NADP+ <=> Acetoacetyl-[acp] + NADPH + H+ (R04533, EC 1.1.1.100). Catalysed by 3-oxoacyl-[acyl-carrier protein] reductase: K0I31_06625, fabG (K0I31_08315), K0I31_08670, K0I31_18250.
Step 3: (3R)-3-Hydroxybutanoyl-[acyl-carrier protein] => But-2-enoyl-[acyl-carrier protein]. (3R)-3-Hydroxybutanoyl-[acyl-carrier protein] <=> But-2-enoyl-[acyl-carrier protein] + H2O (R04428, EC 4.2.1.59). Catalysed by 3-hydroxyacyl-[acyl-carrier protein] dehydratase / trans-2-decenoyl-[acyl-carrier protein] isomerase: fabA (K0I31_09375); 3-hydroxyacyl-[acyl-carrier-protein] dehydratase: fabZ (K0I31_13650).
Step 4: But-2-enoyl-[acyl-carrier protein] => Butyryl-[acp]. Butyryl-[acp] + NAD+ <=> But-2-enoyl-[acyl-carrier protein] + NADH + H+ (R04429, EC 1.3.1.9). Catalysed by enoyl-[acyl-carrier protein] reductase / trans-2-enoyl-CoA reductase (NAD+): K0I31_13045.
Step 5: Butyryl-[acp] + Malonyl-[acyl-carrier protein] => 3-Oxohexanoyl-[acp]. Butyryl-[acp] + Malonyl-[acyl-carrier protein] <=> 3-Oxohexanoyl-[acp] + CO2 + Acyl-carrier protein (R04952, EC 2.3.1.179, 2.3.1.41). Catalysed by 3-oxoacyl-[acyl-carrier-protein] synthase I: fabB, K0I31_18240; 3-oxoacyl-[acyl-carrier-protein] synthase II: fabF, K0I31_18255.
Step 6: 3-Oxohexanoyl-[acp] => (3R)-3-Hydroxyhexanoyl-[acyl-carrier protein]. (3R)-3-Hydroxyhexanoyl-[acyl-carrier protein] + NADP+ <=> 3-Oxohexanoyl-[acp] + NADPH + H+ (R04953, EC 1.1.1.100). Catalysed by 3-oxoacyl-[acyl-carrier protein] reductase: K0I31_06625, fabG, K0I31_08670, K0I31_18250.
Step 7: (3R)-3-Hydroxyhexanoyl-[acyl-carrier protein] => trans-Hex-2-enoyl-[acp]. (3R)-3-Hydroxyhexanoyl-[acyl-carrier protein] <=> trans-Hex-2-enoyl-[acp] + H2O (R04954, EC 4.2.1.59). Catalysed by 3-hydroxyacyl-[acyl-carrier protein] dehydratase / trans-2-decenoyl-[acyl-carrier protein] isomerase: fabA; 3-hydroxyacyl-[acyl-carrier-protein] dehydratase: fabZ.
Step 8: trans-Hex-2-enoyl-[acp] => Hexanoyl-[acp]. Hexanoyl-[acp] + NAD+ <=> trans-Hex-2-enoyl-[acp] + NADH + H+ (R04955, EC 1.3.1.9). Catalysed by enoyl-[acyl-carrier protein] reductase / trans-2-enoyl-CoA reductase (NAD+): K0I31_13045.
Step 9: Hexanoyl-[acp] + Malonyl-[acyl-carrier protein] => 3-Oxooctanoyl-[acp]. Hexanoyl-[acp] + Malonyl-[acyl-carrier protein] <=> 3-Oxooctanoyl-[acp] + CO2 + Acyl-carrier protein (R04957, EC 2.3.1.179, 2.3.1.41). Catalysed by 3-oxoacyl-[acyl-carrier-protein] synthase I: fabB, K0I31_18240; 3-oxoacyl-[acyl-carrier-protein] synthase II: fabF, K0I31_18255.
Step 10: 3-Oxooctanoyl-[acp] => (3R)-3-Hydroxyoctanoyl-[acyl-carrier protein]. (3R)-3-Hydroxyoctanoyl-[acyl-carrier protein] + NADP+ <=> 3-Oxooctanoyl-[acp] + NADPH + H+ (R04536, EC 1.1.1.100). Catalysed by 3-oxoacyl-[acyl-carrier protein] reductase: K0I31_06625, fabG, K0I31_08670, K0I31_18250.
Step 11: (3R)-3-Hydroxyoctanoyl-[acyl-carrier protein] => trans-Oct-2-enoyl-[acp]. (3R)-3-Hydroxyoctanoyl-[acyl-carrier protein] <=> trans-Oct-2-enoyl-[acp] + H2O (R04537, EC 4.2.1.59). Catalysed by 3-hydroxyacyl-[acyl-carrier protein] dehydratase / trans-2-decenoyl-[acyl-carrier protein] isomerase: fabA; 3-hydroxyacyl-[acyl-carrier-protein] dehydratase: fabZ.
Step 12: trans-Oct-2-enoyl-[acp] => Octanoyl-[acp]. Octanoyl-[acp] + NAD+ <=> trans-Oct-2-enoyl-[acp] + NADH + H+ (R04958, EC 1.3.1.9). Catalysed by enoyl-[acyl-carrier protein] reductase / trans-2-enoyl-CoA reductase (NAD+): K0I31_13045.
Step 13: Octanoyl-[acp] + Malonyl-[acyl-carrier protein] => 3-Oxodecanoyl-[acp]. Octanoyl-[acp] + Malonyl-[acyl-carrier protein] <=> 3-Oxodecanoyl-[acp] + CO2 + Acyl-carrier protein (R04960, EC 2.3.1.179, 2.3.1.41). Catalysed by 3-oxoacyl-[acyl-carrier-protein] synthase I: fabB, K0I31_18240; 3-oxoacyl-[acyl-carrier-protein] synthase II: fabF, K0I31_18255.
Step 14: 3-Oxodecanoyl-[acp] => (3R)-3-Hydroxydecanoyl-[acyl-carrier protein]. (3R)-3-Hydroxydecanoyl-[acyl-carrier protein] + NADP+ <=> 3-Oxodecanoyl-[acp] + NADPH (R04534, EC 1.1.1.100). Catalysed by 3-oxoacyl-[acyl-carrier protein] reductase: K0I31_06625, fabG, K0I31_08670, K0I31_18250.
Step 15: (3R)-3-Hydroxydecanoyl-[acyl-carrier protein] => trans-Dec-2-enoyl-[acp]. (3R)-3-Hydroxydecanoyl-[acyl-carrier protein] <=> trans-Dec-2-enoyl-[acp] + H2O (R04535, EC 4.2.1.59). Catalysed by 3-hydroxyacyl-[acyl-carrier protein] dehydratase / trans-2-decenoyl-[acyl-carrier protein] isomerase: fabA; 3-hydroxyacyl-[acyl-carrier-protein] dehydratase: fabZ.
Step 16: trans-Dec-2-enoyl-[acp] => Decanoyl-[acp]. Decanoyl-[acp] + NAD+ <=> trans-Dec-2-enoyl-[acp] + NADH + H+ (R04961, EC 1.3.1.9). Catalysed by enoyl-[acyl-carrier protein] reductase / trans-2-enoyl-CoA reductase (NAD+): K0I31_13045.
Step 17: Decanoyl-[acp] + Malonyl-[acyl-carrier protein] => 3-Oxododecanoyl-[acp]. Decanoyl-[acp] + Malonyl-[acyl-carrier protein] <=> 3-Oxododecanoyl-[acp] + CO2 + Acyl-carrier protein (R04963, EC 2.3.1.179, 2.3.1.41). Catalysed by 3-oxoacyl-[acyl-carrier-protein] synthase I: fabB, K0I31_18240; 3-oxoacyl-[acyl-carrier-protein] synthase II: fabF, K0I31_18255.
Step 18: 3-Oxododecanoyl-[acp] => (3R)-3-Hydroxydodecanoyl-[acyl-carrier protein]. (3R)-3-Hydroxydodecanoyl-[acyl-carrier protein] + NADP+ <=> 3-Oxododecanoyl-[acp] + NADPH + H+ (R04964, EC 1.1.1.100). Catalysed by 3-oxoacyl-[acyl-carrier protein] reductase: K0I31_06625, fabG, K0I31_08670, K0I31_18250.
Step 19: (3R)-3-Hydroxydodecanoyl-[acyl-carrier protein] => trans-Dodec-2-enoyl-[acp]. (3R)-3-Hydroxydodecanoyl-[acyl-carrier protein] <=> trans-Dodec-2-enoyl-[acp] + H2O (R04965, EC 4.2.1.59). Catalysed by 3-hydroxyacyl-[acyl-carrier protein] dehydratase / trans-2-decenoyl-[acyl-carrier protein] isomerase: fabA; 3-hydroxyacyl-[acyl-carrier-protein] dehydratase: fabZ.
Step 20: trans-Dodec-2-enoyl-[acp] => Dodecanoyl-[acyl-carrier protein]. Dodecanoyl-[acyl-carrier protein] + NAD+ <=> trans-Dodec-2-enoyl-[acp] + NADH + H+ (R04724, EC 1.3.1.9). Catalysed by enoyl-[acyl-carrier protein] reductase / trans-2-enoyl-CoA reductase (NAD+): K0I31_13045.
Step 21: Dodecanoyl-[acyl-carrier protein] + Malonyl-[acyl-carrier protein] => 3-Oxotetradecanoyl-[acp]. Dodecanoyl-[acyl-carrier protein] + Malonyl-[acyl-carrier protein] <=> 3-Oxotetradecanoyl-[acp] + CO2 + Acyl-carrier protein (R04726, EC 2.3.1.179, 2.3.1.41). Catalysed by 3-oxoacyl-[acyl-carrier-protein] synthase I: fabB, K0I31_18240; 3-oxoacyl-[acyl-carrier-protein] synthase II: fabF, K0I31_18255.
Step 22: 3-Oxotetradecanoyl-[acp] => (3R)-3-Hydroxytetradecanoyl-[acyl-carrier protein]. (3R)-3-Hydroxytetradecanoyl-[acyl-carrier protein] + NADP+ <=> 3-Oxotetradecanoyl-[acp] + NADPH + H+ (R04566, EC 1.1.1.100). Catalysed by 3-oxoacyl-[acyl-carrier protein] reductase: K0I31_06625, fabG, K0I31_08670, K0I31_18250.
Step 23: (3R)-3-Hydroxytetradecanoyl-[acyl-carrier protein] => trans-Tetradec-2-enoyl-[acp]. (3R)-3-Hydroxytetradecanoyl-[acyl-carrier protein] <=> trans-Tetradec-2-enoyl-[acp] + H2O (R04568, EC 4.2.1.59). Catalysed by 3-hydroxyacyl-[acyl-carrier protein] dehydratase / trans-2-decenoyl-[acyl-carrier protein] isomerase: fabA; 3-hydroxyacyl-[acyl-carrier-protein] dehydratase: fabZ.
Step 24: trans-Tetradec-2-enoyl-[acp] => Tetradecanoyl-[acp]. Tetradecanoyl-[acp] + NAD+ <=> trans-Tetradec-2-enoyl-[acp] + NADH + H+ (R04966, EC 1.3.1.9). Catalysed by enoyl-[acyl-carrier protein] reductase / trans-2-enoyl-CoA reductase (NAD+): K0I31_13045.
Step 25: Tetradecanoyl-[acp] + Malonyl-[acyl-carrier protein] => 3-Oxohexadecanoyl-[acp]. Tetradecanoyl-[acp] + Malonyl-[acyl-carrier protein] <=> 3-Oxohexadecanoyl-[acp] + CO2 + Acyl-carrier protein (R04968, EC 2.3.1.179, 2.3.1.41). Catalysed by 3-oxoacyl-[acyl-carrier-protein] synthase I: fabB, K0I31_18240; 3-oxoacyl-[acyl-carrier-protein] synthase II: fabF, K0I31_18255.
Step 26: 3-Oxohexadecanoyl-[acp] => (3R)-3-Hydroxypalmitoyl-[acyl-carrier protein]. (3R)-3-Hydroxypalmitoyl-[acyl-carrier protein] + NADP+ <=> 3-Oxohexadecanoyl-[acp] + NADPH + H+ (R04543, EC 1.1.1.100). Catalysed by 3-oxoacyl-[acyl-carrier protein] reductase: K0I31_06625, fabG, K0I31_08670, K0I31_18250.
Step 27: (3R)-3-Hydroxypalmitoyl-[acyl-carrier protein] => trans-Hexadec-2-enoyl-[acp]. (3R)-3-Hydroxypalmitoyl-[acyl-carrier protein] <=> trans-Hexadec-2-enoyl-[acp] + H2O (R04544, EC 4.2.1.59). Catalysed by 3-hydroxyacyl-[acyl-carrier protein] dehydratase / trans-2-decenoyl-[acyl-carrier protein] isomerase: fabA; 3-hydroxyacyl-[acyl-carrier-protein] dehydratase: fabZ.
Step 28: trans-Hexadec-2-enoyl-[acp] => Hexadecanoyl-[acp]. Hexadecanoyl-[acp] + NAD+ <=> trans-Hexadec-2-enoyl-[acp] + NADH + H+ (R04969, EC 1.3.1.9). Catalysed by enoyl-[acyl-carrier protein] reductase / trans-2-enoyl-CoA reductase (NAD+): K0I31_13045.

beta-Oxidation (module M00087, complete in this genome)
Step 1: Palmitoyl-CoA => trans-Hexadec-2-enoyl-CoA. Palmitoyl-CoA + FAD <=> trans-Hexadec-2-enoyl-CoA + FADH2 (R01279, EC 1.3.8.7, 1.3.99.-). Catalysed by acyl-CoA dehydrogenase: K0I31_14885; acyl-CoA dehydrogenase: K0I31_10715, fadE (K0I31_11040).
Step 2: trans-Hexadec-2-enoyl-CoA <=> (S)-3-Hydroxyhexadecanoyl-CoA. (S)-3-Hydroxyhexadecanoyl-CoA <=> trans-Hexadec-2-enoyl-CoA + H2O (R04738, EC 4.2.1.17). Catalysed by 3-hydroxyacyl-CoA dehydrogenase / enoyl-CoA hydratase / 3-hydroxybutyryl-CoA epimerase: fadJ (K0I31_12650); 3-hydroxyacyl-CoA dehydrogenase / enoyl-CoA hydratase / 3-hydroxybutyryl-CoA epimerase / enoyl-CoA isomerase: fadB (K0I31_00095).
Step 3: (S)-3-Hydroxyhexadecanoyl-CoA <=> 3-Oxopalmitoyl-CoA. (S)-3-Hydroxyhexadecanoyl-CoA + NAD+ <=> 3-Oxopalmitoyl-CoA + NADH + H+ (R04737, EC 1.1.1.35). Catalysed by 3-hydroxyacyl-CoA dehydrogenase / enoyl-CoA hydratase / 3-hydroxybutyryl-CoA epimerase: fadJ; 3-hydroxyacyl-CoA dehydrogenase / enoyl-CoA hydratase / 3-hydroxybutyryl-CoA epimerase / enoyl-CoA isomerase: fadB; 3-hydroxyacyl-CoA dehydrogenase: K0I31_14905.
Step 4: 3-Oxopalmitoyl-CoA <=> Tetradecanoyl-CoA + Acetyl-CoA. Tetradecanoyl-CoA + Acetyl-CoA <=> CoA + 3-Oxopalmitoyl-CoA (R03991, EC 2.3.1.16). Catalysed by acetyl-CoA acyltransferase: fadA (K0I31_00090), fadI (K0I31_12655), K0I31_14875.
Step 5: Tetradecanoyl-CoA => trans-Tetradec-2-enoyl-CoA. Tetradecanoyl-CoA + FAD <=> trans-Tetradec-2-enoyl-CoA + FADH2 (R03990, EC 1.3.8.7, 1.3.99.-). Catalysed by acyl-CoA dehydrogenase: K0I31_14885; acyl-CoA dehydrogenase: K0I31_10715, fadE.
Step 6: trans-Tetradec-2-enoyl-CoA <=> (S)-3-Hydroxytetradecanoyl-CoA. (S)-3-Hydroxytetradecanoyl-CoA <=> trans-Tetradec-2-enoyl-CoA + H2O (R04740, EC 4.2.1.17). Catalysed by 3-hydroxyacyl-CoA dehydrogenase / enoyl-CoA hydratase / 3-hydroxybutyryl-CoA epimerase: fadJ; 3-hydroxyacyl-CoA dehydrogenase / enoyl-CoA hydratase / 3-hydroxybutyryl-CoA epimerase / enoyl-CoA isomerase: fadB.
Step 7: (S)-3-Hydroxytetradecanoyl-CoA <=> 3-Oxotetradecanoyl-CoA. (S)-3-Hydroxytetradecanoyl-CoA + NAD+ <=> 3-Oxotetradecanoyl-CoA + NADH (R04739, EC 1.1.1.35). Catalysed by 3-hydroxyacyl-CoA dehydrogenase / enoyl-CoA hydratase / 3-hydroxybutyryl-CoA epimerase: fadJ; 3-hydroxyacyl-CoA dehydrogenase / enoyl-CoA hydratase / 3-hydroxybutyryl-CoA epimerase / enoyl-CoA isomerase: fadB; 3-hydroxyacyl-CoA dehydrogenase: K0I31_14905.
Step 8: 3-Oxotetradecanoyl-CoA <=> Lauroyl-CoA + Acetyl-CoA. Lauroyl-CoA + Acetyl-CoA <=> CoA + 3-Oxotetradecanoyl-CoA (R03858, EC 2.3.1.16). Catalysed by acetyl-CoA acyltransferase: fadA, fadI, K0I31_14875.
Step 9: Lauroyl-CoA => 2-trans-Dodecenoyl-CoA. Lauroyl-CoA + FAD <=> 2-trans-Dodecenoyl-CoA + FADH2 (R03857, EC 1.3.8.7, 1.3.99.-). Catalysed by acyl-CoA dehydrogenase: K0I31_14885; acyl-CoA dehydrogenase: K0I31_10715, fadE.
Step 10: 2-trans-Dodecenoyl-CoA <=> (S)-3-Hydroxydodecanoyl-CoA. (S)-3-Hydroxydodecanoyl-CoA <=> 2-trans-Dodecenoyl-CoA + H2O (R04170, EC 4.2.1.17). Catalysed by 3-hydroxyacyl-CoA dehydrogenase / enoyl-CoA hydratase / 3-hydroxybutyryl-CoA epimerase: fadJ; 3-hydroxyacyl-CoA dehydrogenase / enoyl-CoA hydratase / 3-hydroxybutyryl-CoA epimerase / enoyl-CoA isomerase: fadB.
Step 11: (S)-3-Hydroxydodecanoyl-CoA <=> 3-Oxododecanoyl-CoA. (S)-3-Hydroxydodecanoyl-CoA + NAD+ <=> 3-Oxododecanoyl-CoA + NADH + H+ (R04741, EC 1.1.1.35). Catalysed by 3-hydroxyacyl-CoA dehydrogenase / enoyl-CoA hydratase / 3-hydroxybutyryl-CoA epimerase: fadJ; 3-hydroxyacyl-CoA dehydrogenase / enoyl-CoA hydratase / 3-hydroxybutyryl-CoA epimerase / enoyl-CoA isomerase: fadB; 3-hydroxyacyl-CoA dehydrogenase: K0I31_14905.
Step 12: 3-Oxododecanoyl-CoA <=> Decanoyl-CoA + Acetyl-CoA. Decanoyl-CoA + Acetyl-CoA <=> CoA + 3-Oxododecanoyl-CoA (R04742, EC 2.3.1.16). Catalysed by acetyl-CoA acyltransferase: fadA, fadI, K0I31_14875.
Step 13: Decanoyl-CoA => trans-Dec-2-enoyl-CoA. Decanoyl-CoA + FAD <=> trans-Dec-2-enoyl-CoA + FADH2 (R04754, EC 1.3.8.7, 1.3.99.-). Catalysed by acyl-CoA dehydrogenase: K0I31_14885; acyl-CoA dehydrogenase: K0I31_10715, fadE.
Step 14: trans-Dec-2-enoyl-CoA <=> (S)-Hydroxydecanoyl-CoA. (S)-Hydroxydecanoyl-CoA <=> trans-Dec-2-enoyl-CoA + H2O (R04744, EC 4.2.1.17). Catalysed by 3-hydroxyacyl-CoA dehydrogenase / enoyl-CoA hydratase / 3-hydroxybutyryl-CoA epimerase: fadJ; 3-hydroxyacyl-CoA dehydrogenase / enoyl-CoA hydratase / 3-hydroxybutyryl-CoA epimerase / enoyl-CoA isomerase: fadB.
Step 15: (S)-Hydroxydecanoyl-CoA <=> 3-Oxodecanoyl-CoA. (S)-Hydroxydecanoyl-CoA + NAD+ <=> 3-Oxodecanoyl-CoA + NADH + H+ (R04743, EC 1.1.1.35). Catalysed by 3-hydroxyacyl-CoA dehydrogenase: K0I31_14905.
Step 16: 3-Oxodecanoyl-CoA <=> Octanoyl-CoA + Acetyl-CoA. Octanoyl-CoA + Acetyl-CoA <=> CoA + 3-Oxodecanoyl-CoA (R03778, EC 2.3.1.16). Catalysed by acetyl-CoA acyltransferase: fadA, fadI, K0I31_14875.
Step 17: Octanoyl-CoA => trans-Oct-2-enoyl-CoA. Octanoyl-CoA + FAD <=> trans-Oct-2-enoyl-CoA + FADH2 (R03777, EC 1.3.8.7, 1.3.99.-). Catalysed by acyl-CoA dehydrogenase: K0I31_14885; acyl-CoA dehydrogenase: K0I31_10715, fadE.
Step 18: trans-Oct-2-enoyl-CoA <=> (S)-3-Hydroxyoctanoyl-CoA. (S)-3-Hydroxyoctanoyl-CoA <=> trans-Oct-2-enoyl-CoA + H2O (R04746, EC 4.2.1.17). Catalysed by 3-hydroxyacyl-CoA dehydrogenase / enoyl-CoA hydratase / 3-hydroxybutyryl-CoA epimerase: fadJ; 3-hydroxyacyl-CoA dehydrogenase / enoyl-CoA hydratase / 3-hydroxybutyryl-CoA epimerase / enoyl-CoA isomerase: fadB.
Step 19: (S)-3-Hydroxyoctanoyl-CoA <=> 3-Oxooctanoyl-CoA. (S)-3-Hydroxyoctanoyl-CoA + NAD+ <=> 3-Oxooctanoyl-CoA + NADH + H+ (R04745, EC 1.1.1.35). Catalysed by 3-hydroxyacyl-CoA dehydrogenase / enoyl-CoA hydratase / 3-hydroxybutyryl-CoA epimerase: fadJ; 3-hydroxyacyl-CoA dehydrogenase / enoyl-CoA hydratase / 3-hydroxybutyryl-CoA epimerase / enoyl-CoA isomerase: fadB; 3-hydroxyacyl-CoA dehydrogenase: K0I31_14905.
Step 20: 3-Oxooctanoyl-CoA <=> Hexanoyl-CoA + Acetyl-CoA. Hexanoyl-CoA + Acetyl-CoA <=> CoA + 3-Oxooctanoyl-CoA (R04747, EC 2.3.1.16). Catalysed by acetyl-CoA acyltransferase: fadA, fadI, K0I31_14875.
Step 21: Hexanoyl-CoA => trans-Hex-2-enoyl-CoA. Hexanoyl-CoA + FAD <=> trans-Hex-2-enoyl-CoA + FADH2 (R04751, EC 1.3.8.7, 1.3.99.-). Catalysed by acyl-CoA dehydrogenase: K0I31_14885; acyl-CoA dehydrogenase: K0I31_10715, fadE.
Step 22: trans-Hex-2-enoyl-CoA <=> (S)-Hydroxyhexanoyl-CoA. (S)-Hydroxyhexanoyl-CoA <=> trans-Hex-2-enoyl-CoA + H2O (R04749, EC 4.2.1.17). Catalysed by 3-hydroxyacyl-CoA dehydrogenase / enoyl-CoA hydratase / 3-hydroxybutyryl-CoA epimerase: fadJ; 3-hydroxyacyl-CoA dehydrogenase / enoyl-CoA hydratase / 3-hydroxybutyryl-CoA epimerase / enoyl-CoA isomerase: fadB.
Step 23: (S)-Hydroxyhexanoyl-CoA <=> 3-Oxohexanoyl-CoA. (S)-Hydroxyhexanoyl-CoA + NAD+ <=> 3-Oxohexanoyl-CoA + NADH + H+ (R04748, EC 1.1.1.35). Catalysed by 3-hydroxyacyl-CoA dehydrogenase / enoyl-CoA hydratase / 3-hydroxybutyryl-CoA epimerase: fadJ; 3-hydroxyacyl-CoA dehydrogenase / enoyl-CoA hydratase / 3-hydroxybutyryl-CoA epimerase / enoyl-CoA isomerase: fadB; 3-hydroxyacyl-CoA dehydrogenase: K0I31_14905.
Step 24: 3-Oxohexanoyl-CoA <=> Butanoyl-CoA + Acetyl-CoA. Acetyl-CoA + Butanoyl-CoA <=> CoA + 3-Oxohexanoyl-CoA (R01177, EC 2.3.1.16, 2.3.1.9). Catalysed by acetyl-CoA C-acetyltransferase: K0I31_08640; acetyl-CoA acyltransferase: fadA, fadI, K0I31_14875.
Step 25: Butanoyl-CoA <=> Crotonoyl-CoA. Butanoyl-CoA + FAD <=> FADH2 + Crotonoyl-CoA (R01175, EC 1.3.8.7, 1.3.99.-). Catalysed by acyl-CoA dehydrogenase: K0I31_14885; acyl-CoA dehydrogenase: K0I31_10715, fadE.
Step 26: Crotonoyl-CoA <=> (S)-3-Hydroxybutanoyl-CoA. (S)-3-Hydroxybutanoyl-CoA <=> Crotonoyl-CoA + H2O (R03026, EC 4.2.1.17). Catalysed by 3-hydroxyacyl-CoA dehydrogenase / enoyl-CoA hydratase / 3-hydroxybutyryl-CoA epimerase: fadJ; 3-hydroxyacyl-CoA dehydrogenase / enoyl-CoA hydratase / 3-hydroxybutyryl-CoA epimerase / enoyl-CoA isomerase: fadB.
Step 27: (S)-3-Hydroxybutanoyl-CoA <=> Acetoacetyl-CoA. (S)-3-Hydroxybutanoyl-CoA + NAD+ <=> Acetoacetyl-CoA + NADH + H+ (R01975, EC 1.1.1.35). Catalysed by 3-hydroxyacyl-CoA dehydrogenase / enoyl-CoA hydratase / 3-hydroxybutyryl-CoA epimerase: fadJ; 3-hydroxyacyl-CoA dehydrogenase / enoyl-CoA hydratase / 3-hydroxybutyryl-CoA epimerase / enoyl-CoA isomerase: fadB; 3-hydroxyacyl-CoA dehydrogenase: K0I31_14905.
Step 28: Acetoacetyl-CoA <=> Acetyl-CoA. 2 Acetyl-CoA <=> CoA + Acetoacetyl-CoA (R00238, EC 2.3.1.16, 2.3.1.9). Catalysed by acetyl-CoA C-acetyltransferase: K0I31_08640; acetyl-CoA acyltransferase: fadA, fadI, K0I31_14875.

Fatty acid biosynthesis, initiation (module M00082, partly present)
Step 1: Acetyl-CoA => Malonyl-CoA. ATP + Acetyl-CoA + HCO3- <=> ADP + Orthophosphate + Malonyl-CoA (R00742, EC 6.4.1.2). Catalysed by acetyl-CoA carboxylase, biotin carboxylase subunit: accC (K0I31_17400); acetyl-CoA carboxylase biotin carboxyl carrier protein: accB (K0I31_17395).
Step 2: Malonyl-CoA => Malonyl-[acyl-carrier protein]. Malonyl-CoA + Acyl-carrier protein <=> CoA + Malonyl-[acyl-carrier protein] (R01626, EC 2.3.1.39). Catalysed by [acyl-carrier-protein] S-malonyltransferase: fabD (K0I31_08310).
Step 3: From the substrate of step 1: Acetyl-CoA => Acetyl-[acyl-carrier protein]. Reaction R01624. No gene is listed for this step.
Step 4: Acetyl-[acyl-carrier protein] + Malonyl-[acyl-carrier protein] => Acetoacetyl-[acp]. Reaction R04355 (fabB, K0I31_18240, fabF, K0I31_18255), as in step 1 of module M00083.
- Alternative to steps 3-4: Acetyl-CoA + Malonyl-[acyl-carrier protein] => Acetoacetyl-[acp]. Acetyl-CoA + Malonyl-[acyl-carrier protein] <=> Acetoacetyl-[acp] + CoA + CO2 (R10707, EC 2.3.1.180). Catalysed by 3-oxoacyl-[acyl-carrier-protein] synthase III: K0I31_06680, K0I31_06685, K0I31_08305, K0I31_12360.

Further reactions
- Hexadecanoic acid => Palmitoyl-CoA. ATP + Hexadecanoic acid + CoA <=> AMP + Palmitoyl-CoA + Diphosphate (R01280, EC 6.2.1.3). Catalysed by long-chain-fatty-acid---CoA ligase: fadD (K0I31_11450), K0I31_13580, K0I31_14915, K0I31_16060, K0I31_19710.
- Hexadecanoyl-[acp] => 3-Oxostearoyl-[acp]. Hexadecanoyl-[acp] + Malonyl-[acyl-carrier protein] <=> 3-Oxostearoyl-[acp] + Acyl-carrier protein + CO2 (R07762, EC 2.3.1.179, 2.3.1.41). Catalysed by 3-oxoacyl-[acyl-carrier-protein] synthase I: fabB, K0I31_18240; 3-oxoacyl-[acyl-carrier-protein] synthase II: fabF, K0I31_18255.
- 3-Oxostearoyl-[acp] => (3R)-3-Hydroxyoctadecanoyl-[acyl-carrier protein]. 3-Oxostearoyl-[acp] + NADPH + H+ <=> (3R)-3-Hydroxyoctadecanoyl-[acyl-carrier protein] + NADP+ (R07763, EC 1.1.1.100). Catalysed by 3-oxoacyl-[acyl-carrier protein] reductase: K0I31_06625, fabG, K0I31_08670, K0I31_18250.
- (3R)-3-Hydroxyoctadecanoyl-[acyl-carrier protein] => (2E)-Octadecenoyl-[acp]. (3R)-3-Hydroxyoctadecanoyl-[acyl-carrier protein] <=> (2E)-Octadecenoyl-[acp] + H2O (R07764, EC 2.3.1.-, 4.2.1.-). Catalysed by 3-hydroxyacyl-[acyl-carrier-protein] dehydratase: fabZ.
- Links Stearoyl-CoA and Oleoyl-CoA. Stearoyl-CoA + 2 Ferrocytochrome b5 + Oxygen + 2 H+ <=> Oleoyl-CoA + 2 Ferricytochrome b5 + 2 H2O (R02222, EC 1.14.19.1). Catalysed by stearoyl-CoA desaturase (Delta-9 desaturase): K0I31_00680.

Modules complete in this genome
- beta-Oxidation, acyl-CoA synthesis (M00086)
- Fatty acid biosynthesis, elongation (M00083)
- beta-Oxidation (M00087)
